Acarbose and validamycin biosynthesis - Lactobacillus johnsonii NCC 533
KEGG pathway ljo00525
Organism: Lactobacillus johnsonii NCC 533 (Prokaryotes > Bacteria > Bacilli > Lactobacillus)
Projected from a reference pathway through KEGG orthologs, so not all of it need apply to this organism.
Class: Metabolism > Biosynthesis of other secondary metabolites

Reactions
* D-Glucose 1-phosphate => dTDP-glucose. dTTP + D-Glucose 1-phosphate <=> Diphosphate + dTDP-glucose (R02328, EC 2.7.7.24). Catalysed by glucose-1-phosphate thymidylyltransferase: LJ_1050.
* dTDP-glucose => dTDP-4-oxo-6-deoxy-D-glucose. dTDP-glucose <=> dTDP-4-oxo-6-deoxy-D-glucose + H2O (R06513, EC 4.2.1.46). Catalysed by dTDP-glucose 4,6-dehydratase: LJ_1049.
